Glycine, serine and threonine metabolism in Stenotrophomonas maltophilia K279a
Subsystem of KBase model GCF_000072485.1, a genome-scale metabolic model of Stenotrophomonas maltophilia K279a. It holds 26 reactions and 26 genes.
The model file names no subsystems; reactions are grouped by the subsystem or pathway that their identifiers have in BiGG, VMH, KEGG or MetaCyc, so a group may be only a fragment of its pathway.

reaction | equation | compartment | EC | gene rule | PMID
rxn00337_c0: ATP:L-aspartate 4-phosphotransferase | ATP + L-Aspartate <=> ADP + 4-Phospho-L-aspartate | cytosol | 2.7.2.4 | SMLT_RS17295 and SMLT_RS10360 and SMLT_RS05665 | -
rxn01643_c0: L-Aspartate-4-semialdehyde:NADP+ oxidoreductase (phosphorylating) | NADPH + H+ + 4-Phospho-L-aspartate => NADP + Phosphate + L-Aspartate4-semialdehyde | cytosol | 1.2.1.11 | SMLT_RS16310 | -
rxn01301_c0: L-Homoserine:NAD+ oxidoreductase | NAD + L-Homoserine <=> NADH + H+ + L-Aspartate4-semialdehyde | cytosol | 1.1.1.3 | SMLT_RS10360 and SMLT_RS17295 | -
rxn01302_c0: L-Homoserine:NADP+ oxidoreductase | NADP + L-Homoserine <=> NADPH + H+ + L-Aspartate4-semialdehyde | cytosol | 1.1.1.3 | SMLT_RS10360 and SMLT_RS17295 | -
rxn01102_c0: ATP:(R)-glycerate 3-phosphotransferase | ATP + Glycerate <=> ADP + H+ + 3-Phosphoglycerate | cytosol | 2.7.1.31 | SMLT_RS02355 | -
rxn01101_c0: 3-Phospho-D-glycerate:NAD+ 2-oxidoreductase | NAD + 3-Phosphoglycerate <=> NADH + H+ + 3-Phosphonooxypyruvate | cytosol | 1.1.1.95 | SMLT_RS10550 | -
rxn02914_c0: 3-Phosphoserine:2-oxoglutarate aminotransferase | 2-Oxoglutarate + phosphoserine <=> L-Glutamate + 3-Phosphonooxypyruvate | cytosol | 2.6.1.52 | SMLT_RS14755 | -
rxn01013_c0: D-Glycerate:NADP+ 2-oxidoreductase | NADP + Glycerate <=> NADPH + H+ + Hydroxypyruvate | cytosol | 1.1.1.79, 1.1.1.81 | SMLT_RS16315 | -
rxn01011_c0: D-Glycerate:NAD+ 2-oxidoreductase | NAD + Glycerate <=> NADH + H+ + Hydroxypyruvate | cytosol | 1.1.1.26, 1.1.1.29, 1.1.1.81 | SMLT_RS16315 | -
rxn01300_c0: ATP:L-homoserine O-phosphotransferase | ATP + L-Homoserine <=> ADP + H+ + O-Phospho-L-homoserine | cytosol | 2.7.1.39 | SMLT_RS10365 | -
rxn01069_c0: O-phospho-L-homoserine phosphate-lyase (adding water;L-threonine-forming) | H2O + O-Phospho-L-homoserine => Phosphate + L-Threonine | cytosol | 4.2.3.1, 4.2.99.2 | SMLT_RS10370 | -
rxn00737_c0: L-threonine ammonia-lyase (2-oxobutanoate-forming) | L-Threonine => NH3 + 2-Oxobutyrate | cytosol | 4.3.1.19 | SMLT_RS18660 | -
rxn01068_c0: L-Threonine:NAD+ oxidoreductase | NAD + L-Threonine <=> NADH + H+ + L-2-Amino-acetoacetate | cytosol | 1.1.1.103 | SMLT_RS04585 | -
rxn00274_c0: Acetyl-CoA:glycine C-acetyltransferase | Acetyl-CoA + Glycine <=> CoA + L-2-Amino-acetoacetate | cytosol | 2.3.1.29 | SMLT_RS04575 | -
rxn00420_c0: O-phospho-L-serine phosphohydrolase | H2O + phosphoserine => Phosphate + L-Serine | cytosol | 3.1.3.3 | SMLT_RS16665 and SMLT_RS20515 | -
rxn00165_c0: L-serine ammonia-lyase | L-Serine => NH3 + Pyruvate | cytosol | 4.2.1.13, 4.3.1.17, 4.3.1.19 | SMLT_RS17285 | -
rxn00692_c0: 5,10-Methylenetetrahydrofolate:glycine hydroxymethyltransferase | H2O + Glycine + 5-10-Methylenetetrahydrofolate <=> L-Serine + Tetrahydrofolate | cytosol | 2.1.2.1 | SMLT_RS03415 | -
rxn01964_c0: L-serine hydro-lyase [adding 1-C-(indol-3-yl)glycerol 3-phosphate; L-tryptophan and glyceraldehyde-3-phosphate-forming] | L-Serine + Indoleglycerol phosphate => H2O + L-Tryptophan + Glyceraldehyde3-phosphate | cytosol | 4.2.1.20 | SMLT_RS16270 and SMLT_RS16260 | -
rxn06600_c0: S-aminomethyldihydrolipoylprotein:(6S)-tetrahydrofolate aminomethyltransferase (ammonia-forming) | Tetrahydrofolate + S-Aminomethyldihydrolipoylprotein => NH3 + 5-10-Methylenetetrahydrofolate + Dihydrolipolprotein | cytosol | 2.1.2.10 | SMLT_RS17415 and SMLT_RS17410 | -
rxn06493_c0: dihydrolipoylprotein:NAD+ oxidoreductase | NAD + Dihydrolipolprotein <=> NADH + H+ + Lipoylprotein | cytosol | 1.8.1.4 | (SMLT_RS17035 and SMLT_RS17410) or SMLT_RS17410 | -
rxn06377_c0: glycine:lipoylprotein oxidoreductase (decarboxylating and acceptor-aminomethylating) | Glycine + H+ + Lipoylprotein => CO2 + S-Aminomethyldihydrolipoylprotein | cytosol | 1.4.4.2 | SMLT_RS17035 | -
rxn00742_c0: L-cystathionine cysteine-lyase (deaminating; 2-oxobutanoate-forming) | H2O + Cystathionine => NH3 + L-Cysteine + 2-Oxobutyrate | cytosol | 4.4.1.1 | SMLT_RS02935 | -
rxn00166_c0: D-serine ammonia-lyase | D-Serine => NH3 + Pyruvate | cytosol | 4.3.1.18 | SMLT_RS21175 | -
rxn10770_c0: choline dehydrogenase | NAD + Choline <=> NADH + H+ + Betaine aldehyde | cytosol | 1.1.1.1 | SMLT_RS10755 | -
rxn01867_c0: p-cumic alcohol:NAD+ oxidoreductase | H2O + NAD + Betaine aldehyde => NADH + 2 H+ + BET | cytosol | 1.2.1.8 | SMLT_RS10760 | -
rxn01868_c0: p-Cumic alcohol:NADP+ oxidoreductase | H2O + NADP + Betaine aldehyde => NADPH + 2 H+ + BET | cytosol | 1.2.1.8 | SMLT_RS10760 | -